Starch and sucrose metabolism in Lactobacillus reuteri F275 JCM 1112
Subsystem of AGORA2 Lactobacillus reuteri F275 JCM 1112, a genome-scale metabolic model of Lactobacillus reuteri F275 JCM 1112, version 2.01. It holds 11 reactions and 3 genes.
Reactions are grouped by the subsystem they have in other AGORA2 strains.

1. Maltodextrin glucosidase (dextrin), EC 3.2.1.20
   Dextrin + 5 Water => 6 D-glucose  (cytoplasm)
   Genes: 557433.3.peg.84
   MetaNetX MNXR94314

2. Maltose phosphorylase, EC 2.4.1.8
   Maltose + hydrogenphosphate <=> beta D-Glucose 1-phosphate + D-glucose  (cytoplasm)
   Genes: 557433.3.peg.55
   MetaNetX MNXR93724

3. alpha,alpha-Trehalose:orthophosphate beta-D-glucosyltransferase, EC 2.4.1.64
   hydrogenphosphate + Trehalose <=> beta D-Glucose 1-phosphate + D-glucose  (cytoplasm)
   Genes: 557433.3.peg.55
   MetaNetX MNXR93767

4. Isomaltose 6-alpha-D-glucanohydrolase, EC 3.2.1.10
   Water + Isomaltose, Brachiose => 2 D-glucose  (cytoplasm)
   Genes: 557433.3.peg.84
   MetaNetX MNXR93734

5. Maltodextrin glucosidase (maltoheptaose), EC 3.2.1.1
   Water + maltoheptaose => D-glucose + Maltohexaose  (cytoplasm)
   Genes: 557433.3.peg.84
   MetaNetX MNXR94230

6. Maltodextrin glucosidase (maltohexaose), EC 3.2.1.1
   Water + Maltohexaose => D-glucose + maltopentaose  (cytoplasm)
   Genes: 557433.3.peg.84
   MetaNetX MNXR94229

7. Maltodextrin glucosidase (maltopentaose), EC 3.2.1.1
   Water + maltopentaose => D-glucose + Maltotetraose  (cytoplasm)
   Genes: 557433.3.peg.84
   MetaNetX MNXR93798

8. Maltodextrin glucosidase (maltotetraose), EC 3.2.1.1
   Water + Maltotetraose => D-glucose + maltotriose  (cytoplasm)
   Genes: 557433.3.peg.84
   MetaNetX MNXR94228

9. Maltodextrin Glucosidase (Maltotriose), EC 3.2.1.20
   Water + maltotriose => D-glucose + Maltose  (cytoplasm)
   Genes: 557433.3.peg.84
   MetaNetX MNXR101619

10. Alpha-Glucosidase, EC 3.2.1.20
   Water + Maltose => 2 D-glucose  (cytoplasm)
   Genes: 557433.3.peg.84
   KEGG R00028; MetaNetX MNXR101350

11. maltose O-acetyltransferase, EC 2.3.1.79
   Acetyl-CoA + Maltose <=> Acetyl-maltose + Coenzyme A  (cytoplasm)
   Genes: 557433.3.peg.502
   MetaNetX MNXR3392

Genes: 557433.3.peg.84, 557433.3.peg.502, 557433.3.peg.55